One subsystem of SRR9220502.asm1 (Gibbons-Lab/2021_microbiome_course_data), a genome-scale metabolic model of an organism or community that the file does not name: 3 reactions and 5 genes.
The model file names no subsystems; reactions are grouped by the subsystem or pathway that their identifiers have in BiGG, VMH, KEGG or MetaCyc, so a group may be only a fragment of its pathway.

- Formate + NADP+ → CO2 + NADPH in the cytosol. FORMATE-DEHYDROGENASE-NADP+-RXN, encoded by k141_16_23 or k141_30_382.
- 4.5 H+ [cytosol] + NADH [cytosol] + Ubiquinone-8 [cytosol] → 3.5 H+ [extracellular space] + NAD+ [cytosol] + Ubiquinol-8 [cytosol]. NADH dehydrogenase (ubiquinone-8 & 3.5 protons) (EC 1.6.5.3), encoded by k141_116_33.
- H+ + NADPH + Succinyl-CoA ⇌ CoA + NADP+ + Succinic semialdehyde in the cytosol. Succinyl-coA reductase (NADPH) (EC 1.2.1.76), encoded by k141_35_507 or k141_72_74.

Subsystem: Oxidoreduction of electron transfer metabolites